Glyoxylate and dicarboxylate metabolism in an organism or community that the file does not name
Subsystem of bin_101 (msysbio/microbetag), a genome-scale metabolic model of an organism or community that the file does not name. It holds 4 reactions and 6 genes.
The model file names no subsystems; reactions are grouped by the subsystem or pathway that their identifiers have in BiGG, VMH, KEGG or MetaCyc, so a group may be only a fragment of its pathway.

1. 2-dehydro-3-deoxy-phosphogluconate aldolase (DDPGA), EC 4.1.3.16, 4.1.3.42
   4 Hydroxy 2 oxoglutarate <-> Glyoxylate + Pyruvate  (cytosol)
   Genes: c_000000013375_21455_22102__ or c_000000027420_895_2019__

2. Serine-glyoxilate aminotransferase (SPT_syn), EC 2.6.1.45
   Glyoxylate + L-Serine <-> Glycine + Hydroxypyruvate  (cytosol)
   Genes: c_000000020817_1_918__

3. Glycolate oxidase (GLYCTO1), EC 1.1.3.15
   Glycolate + O2 -> Glyoxylate + Hydrogen peroxide  (cytosol)
   Genes: c_000000006615_13098_14477__ or c_000000065847_7919_9310__

4. (3R)-3-Hydroxybutanoyl-CoA hydro-lyase (HBCHLR), EC 4.2.1.55
   (R)-3-Hydroxybutyryl-CoA <-> Crotonoyl-CoA + H2O  (cytosol)
   Genes: c_000000070894_103_876__

Genes: c_000000013375_21455_22102__, c_000000027420_895_2019__, c_000000006615_13098_14477__, c_000000065847_7919_9310__, c_000000070894_103_876__, c_000000020817_1_918__